Glycolysis / Gluconeogenesis - Bacillus sp. X1(2014)
KEGG pathway gst00010
Organism: Bacillus sp. X1(2014) (Prokaryotes > Bacteria > Bacilli > Bacillus)
Projected from a reference pathway through KEGG orthologs, so not all of it need apply to this organism.
Class: Metabolism > Carbohydrate metabolism

Glycolysis is the process of converting glucose into pyruvate and generating small amounts of ATP (energy) and NADH (reducing power). It is a central pathway that produces important precursor metabolites: six-carbon compounds of glucose-6P and fructose-6P and three-carbon compounds of glycerone-P, glyceraldehyde-3P, glycerate-3P, phosphoenolpyruvate, and pyruvate. Acetyl-CoA, another important precursor metabolite, is produced by oxidative decarboxylation of pyruvate. When the enzyme genes of this pathway are examined in completely sequenced genomes, the reaction steps of three-carbon compounds from glycerone-P to pyruvate form a conserved core module, which is found in almost all organisms and which sometimes contains operon structures in bacterial genomes. Gluconeogenesis is a synthesis pathway of glucose from noncarbohydrate precursors. It is essentially a reversal of glycolysis with minor variations of alternative paths.

Glycolysis (Embden-Meyerhof pathway), glucose => pyruvate (module M00001, complete in this genome):
1. alpha-D-Glucose => alpha-D-Glucose 6-phosphate. ATP + alpha-D-Glucose <=> ADP + alpha-D-Glucose 6-phosphate (R01786, EC 2.7.1.2). Catalysed by glucokinase: HW35_04240.
2. alpha-D-Glucose 6-phosphate <=> D-Fructose 6-phosphate (R13199, EC 5.3.1.9). Catalysed by glucose-6-phosphate isomerase: HW35_06795.
3. D-Fructose 6-phosphate => D-Fructose 1,6-bisphosphate. ATP + D-Fructose 6-phosphate <=> ADP + D-Fructose 1,6-bisphosphate (R00756, EC 2.7.1.11). Catalysed by 6-phosphofructokinase 1: HW35_05690.
4. D-Fructose 1,6-bisphosphate <=> Glycerone phosphate + D-Glyceraldehyde 3-phosphate (R01068, EC 4.1.2.13). Catalysed by fructose-bisphosphate aldolase, class II: HW35_09230, HW35_12560.
5. Glycerone phosphate <=> D-Glyceraldehyde 3-phosphate. D-Glyceraldehyde 3-phosphate <=> Glycerone phosphate (R01015, EC 5.3.1.1). Catalysed by triosephosphate isomerase (TIM): tpiA (HW35_07405).
6. D-Glyceraldehyde 3-phosphate <=> 3-Phospho-D-glyceroyl phosphate. D-Glyceraldehyde 3-phosphate + Orthophosphate + NAD+ <=> 3-Phospho-D-glyceroyl phosphate + NADH + H+ (R01061, EC 1.2.1.12, 1.2.1.59). Catalysed by glyceraldehyde 3-phosphate dehydrogenase (phosphorylating): HW35_07415; glyceraldehyde-3-phosphate dehydrogenase (NAD(P)+) (phosphorylating): HW35_05610. Alternatively: D-Glyceraldehyde 3-phosphate + Orthophosphate + NADP+ <=> 3-Phospho-D-glyceroyl phosphate + NADPH + H+ (R01063, EC 1.2.1.59). Catalysed by glyceraldehyde-3-phosphate dehydrogenase (NAD(P)+) (phosphorylating): HW35_05610.
7. 3-Phospho-D-glyceroyl phosphate <=> 3-Phospho-D-glycerate. ATP + 3-Phospho-D-glycerate <=> ADP + 3-Phospho-D-glyceroyl phosphate (R01512, EC 2.7.2.3). Catalysed by phosphoglycerate kinase: pgk (HW35_07410).
8. 3-Phospho-D-glycerate <=> 2-Phospho-D-glycerate. 2-Phospho-D-glycerate <=> 3-Phospho-D-glycerate (R01518, EC 5.4.2.11, 5.4.2.12). Catalysed by 2,3-bisphosphoglycerate-dependent phosphoglycerate mutase: HW35_04110; 2,3-bisphosphoglycerate-independent phosphoglycerate mutase: HW35_07400.
9. 2-Phospho-D-glycerate <=> Phosphoenolpyruvate. 2-Phospho-D-glycerate <=> Phosphoenolpyruvate + H2O (R00658, EC 4.2.1.11). Catalysed by enolase 1/2/3: eno (HW35_07395).
10. Phosphoenolpyruvate => Pyruvate. ATP + Pyruvate <=> ADP + Phosphoenolpyruvate (R00200, EC 2.7.1.40). Catalysed by pyruvate kinase: HW35_05685.

Gluconeogenesis, oxaloacetate => fructose-6P (module M00003, complete in this genome):
1. Oxaloacetate => Phosphoenolpyruvate. ATP + Oxaloacetate <=> ADP + Phosphoenolpyruvate + CO2 (R00341, EC 4.1.1.49). Catalysed by phosphoenolpyruvate carboxykinase (ATP): HW35_06165.
2. Phosphoenolpyruvate <=> 2-Phospho-D-glycerate. Reaction R00658 (eno), as in step 9 of module M00001.
3. 2-Phospho-D-glycerate <=> 3-Phospho-D-glycerate. Reaction R01518 (HW35_04110, HW35_07400), as in step 8 of module M00001.
4. 3-Phospho-D-glycerate <=> 3-Phospho-D-glyceroyl phosphate. Reaction R01512 (pgk), as in step 7 of module M00001.
5. 3-Phospho-D-glyceroyl phosphate <=> D-Glyceraldehyde 3-phosphate. Reaction R01061 (HW35_07415, HW35_05610), as in step 6 of module M00001. Alternatively: Reaction R01063 (HW35_05610), as in step 6 of module M00001.
6. D-Glyceraldehyde 3-phosphate <=> Glycerone phosphate. Reaction R01015 (tpiA), as in step 5 of module M00001.
7. Glycerone phosphate + D-Glyceraldehyde 3-phosphate <=> D-Fructose 1,6-bisphosphate. Reaction R01068 (HW35_09230, HW35_12560), as in step 4 of module M00001.
8. D-Fructose 1,6-bisphosphate => D-Fructose 6-phosphate. D-Fructose 1,6-bisphosphate + H2O <=> D-Fructose 6-phosphate + Orthophosphate (R00762, EC 3.1.3.11). Catalysed by fructose-1,6-bisphosphatase II: glpX (HW35_09215).

Pyruvate oxidation, pyruvate => acetyl-CoA (module M00307, complete in this genome):
1. Pyruvate + Thiamin diphosphate => 2-(alpha-Hydroxyethyl)thiamine diphosphate. Pyruvate + Thiamin diphosphate <=> 2-(alpha-Hydroxyethyl)thiamine diphosphate + CO2 (R00014, EC 1.2.4.1). Catalysed by pyruvate dehydrogenase E1 component subunit alpha: HW35_15930; pyruvate dehydrogenase E1 component subunit beta: HW35_15935.
2. 2-(alpha-Hydroxyethyl)thiamine diphosphate + Enzyme N6-(lipoyl)lysine <=> [Dihydrolipoyllysine-residue acetyltransferase] S-acetyldihydrolipoyllysine + Thiamin diphosphate (R03270, EC 1.2.4.1). Catalysed by pyruvate dehydrogenase E1 component subunit alpha: HW35_15930; pyruvate dehydrogenase E1 component subunit beta: HW35_15935.
3. [Dihydrolipoyllysine-residue acetyltransferase] S-acetyldihydrolipoyllysine <=> Acetyl-CoA + Enzyme N6-(dihydrolipoyl)lysine. Acetyl-CoA + Enzyme N6-(dihydrolipoyl)lysine <=> CoA + [Dihydrolipoyllysine-residue acetyltransferase] S-acetyldihydrolipoyllysine (R02569, EC 2.3.1.12). Catalysed by pyruvate dehydrogenase E2 component (dihydrolipoyllysine-residue acetyltransferase): HW35_15940.
* Alternative to steps 1-3: Pyruvate => Acetyl-CoA. Pyruvate + CoA + NAD+ <=> Acetyl-CoA + CO2 + NADH + H+ (R00209, EC 1.2.1.104). Catalysed by pyruvate dehydrogenase E1 component subunit alpha: HW35_15930; pyruvate dehydrogenase E1 component subunit beta: HW35_15935; dihydrolipoyl dehydrogenase: HW35_15945, HW35_03895; pyruvate dehydrogenase E2 component (dihydrolipoyllysine-residue acetyltransferase): HW35_15940. Alternatively: 2 Reduced ferredoxin + Acetyl-CoA + CO2 + 2 H+ <=> 2 Oxidized ferredoxin + Pyruvate + CoA (R01196, EC 1.2.7.1, 1.2.7.11). Catalysed by pyruvate ferredoxin oxidoreductase alpha subunit: HW35_15665; pyruvate ferredoxin oxidoreductase gamma subunit: HW35_15660; 2-oxoglutarate/2-oxoacid ferredoxin oxidoreductase subunit alpha: HW35_17015; 2-oxoglutarate/2-oxoacid ferredoxin oxidoreductase subunit beta: HW35_17020.
4. Enzyme N6-(dihydrolipoyl)lysine <=> Enzyme N6-(lipoyl)lysine. Enzyme N6-(dihydrolipoyl)lysine + NAD+ <=> Enzyme N6-(lipoyl)lysine + NADH + H+ (R07618, EC 1.8.1.4). Catalysed by dihydrolipoyl dehydrogenase: HW35_15945, HW35_03895.

Further reactions:
* alpha-D-Glucose <=> beta-D-Glucose (R01602, EC 5.1.3.3). Catalysed by aldose 1-epimerase: HW35_12075, HW35_11610.
* beta-D-Glucose => beta-D-Glucose 6-phosphate. ATP + beta-D-Glucose <=> ADP + beta-D-Glucose 6-phosphate (R01600, EC 2.7.1.2). Catalysed by glucokinase: HW35_04240.
* alpha-D-Glucose 6-phosphate <=> beta-D-Glucose 6-phosphate (R02739, EC 5.3.1.9). Catalysed by glucose-6-phosphate isomerase: HW35_06795.
* alpha-D-Glucose 6-phosphate <=> beta-D-Fructose 6-phosphate (R02740, EC 5.3.1.9). Catalysed by glucose-6-phosphate isomerase: HW35_06795.
* Pyruvate <=> Phosphoenolpyruvate. ATP + Pyruvate + Orthophosphate <=> AMP + Phosphoenolpyruvate + Diphosphate (R00206, EC 2.7.9.1). Catalysed by pyruvate, orthophosphate dikinase: HW35_02015.
* Acetate => Acetyl-CoA. ATP + Acetate + CoA <=> AMP + Diphosphate + Acetyl-CoA (R00235, EC 6.2.1.1). Catalysed by acetyl-CoA synthetase: HW35_05835, HW35_05900.
* (S)-Lactate <=> Pyruvate. (S)-Lactate + NAD+ <=> Pyruvate + NADH + H+ (R00703, EC 1.1.1.27). Catalysed by L-lactate dehydrogenase: ldh (HW35_13880).
* D-Glucose 1-phosphate <=> alpha-D-Glucose 6-phosphate (R00959, EC 5.4.2.2). Catalysed by phosphoglucomutase: HW35_14695.
* D-Glucose => alpha-D-Glucose 6-phosphate. Protein N(pi)-phospho-L-histidine + D-Glucose <=> Protein histidine + alpha-D-Glucose 6-phosphate (R02738, EC 2.7.1.199). Catalysed by sugar PTS system EIIA component: HW35_11980; glucose PTS system EIICBA or EIICB component: HW35_11645.
* Salicin => Salicin 6-phosphate. Protein N(pi)-phospho-L-histidine + Salicin <=> Protein histidine + Salicin 6-phosphate (R04394, EC 2.7.1.-). Catalysed by sugar PTS system EIIA component: HW35_11980.
* Salicin 6-phosphate => beta-D-Glucose 6-phosphate. Salicin 6-phosphate + H2O <=> Salicyl alcohol + beta-D-Glucose 6-phosphate (R05134, EC 3.2.1.86). Catalysed by 6-phospho-beta-glucosidase: HW35_11200.
* Arbutin => Arbutin 6-phosphate. Protein N(pi)-phospho-L-histidine + Arbutin <=> Protein histidine + Arbutin 6-phosphate (R05132, EC 2.7.1.-). Catalysed by sugar PTS system EIIA component: HW35_11980.
* Arbutin 6-phosphate => beta-D-Glucose 6-phosphate. Arbutin 6-phosphate + H2O <=> Hydroquinone + beta-D-Glucose 6-phosphate (R05133, EC 3.2.1.86). Catalysed by 6-phospho-beta-glucosidase: HW35_11200.

Modules complete in this genome:
* Glycolysis, core module involving three-carbon compounds (M00002)
* Gluconeogenesis, oxaloacetate => fructose-6P (M00003)
* Glycolysis (Embden-Meyerhof pathway), glucose => pyruvate (M00001)
* Pyruvate oxidation, pyruvate => acetyl-CoA (M00307)
